Lysine metabolism in Escherichia coli BCE034 MS 14
Subsystem of AGORA2 Escherichia coli BCE034 MS 14, a genome-scale metabolic model of Escherichia coli BCE034 MS 14, version 2.01. It holds 21 reactions and 26 genes.

1. Lysine biosynthesis AAA pathway 2/AcetylCoA to Lysine (ACCOALYS2)
   N2-Acetyl-L-aminoadipyl-delta-phosphate + NADPH → N2-Acetyl-L-aminoadipate semialdehyde + NADP+ + phosphate  (cytosol)
   Genes: WP_001696463.1 or ECBCE034MS14_RS05445 or WP_001375360.1
   MetaNetX MNXR22677

2. N2-(D-1-carboxylethyl)-L-lysine:NADP+ oxidoreductase (L-lysine-forming) (CELYSOR)
   H2O + Lysopine + NADP+ ⇌ H+ + L-lysine + NADPH + Pyruvate  (cytosol)
   Genes: ECBCE034MS14_RS21770 or WP_001695422.1

3. Lysine 2,3-aminomutase (EC 5.4.3.2) (LYSAM)
   L-lysine ⇌ (3S)-3,6-Diaminohexanoate  (cytosol)
   Genes: ECBCE034MS14_RS01475
   MetaNetX MNXR3345

4. lysine decarboxylase (LYSDC), EC 4.1.1.18
   H+ + L-lysine → 1,5-Diaminopentane + CO2  (cytosol)
   Genes: (WP_000671170.1 or ECBCE034MS14_RS23820 or WP_001567206.1 or WP_001295380.1) or ECBCE034MS14_RS01645 or ECBCE034MS14_RS22845
   MetaNetX MNXR3346

5. Cadaverine aminotranferase (DAPAT)
   1,5-Diaminopentane + 2-Oxoglutarate → L-glutamate + H2O + H+ + Piperideine  (cytosol)

6. 5-aminopentanoate:2-oxoglutarate aminotransferase (APTNAT), EC 2.6.1.48
   5-Aminopentanoate + 2-Oxoglutarate ⇌ L-glutamate + 5-Oxopentanoate  (cytosol)
   MetaNetX MNXR30727

7. succinyldiaminopimelate transaminase (SDPTA), EC 2.6.1.17
   2-Oxoglutarate + N-Succinyl-LL-2,6-diaminoheptanedioate ⇌ L-glutamate + N-Succinyl-2-L-amino-6-oxoheptanedioate  (cytosol)
   Genes: 1116118.3.4106_8.peg
   MetaNetX MNXR32377

8. glutarate-semialdehyde:NAD+ oxidoreductase (OXPTNDH), EC 1.2.1.20
   H2O + NAD+ + 5-Oxopentanoate ⇌ Glutarate + 2 H+ + NADH  (cytosol)
   MetaNetX MNXR4009

9. glutaryl-CoA synthetase (GLCOAS), EC 6.2.1.6
   ATP + CoA + Glutarate → ADP + glutaryl-CoA(5-) + phosphate  (cytosol)

10. Piperideine dehydrogenase (PPRDNDH), EC 1.5.1
   2 H2O + NAD+ + Piperideine → 5-Aminopentanoate + H+ + NADH  (cytosol)

11. Lysine racemase (LYSR)
   L-lysine ⇌ D-lysine  (cytosol)
   Genes: ECBCE034MS14_RS11415 or ECBCE034MS14_RS03070

12. D-2,6-Diaminohexanoic acid 5,6-aminomutase (DAHAM)
   D-lysine ⇌ 2,5-Diaminohexanoate  (cytosol)
   Genes: WP_000045291.1

13. 4-hydroxy-tetrahydrodipicolinate synthase (4HTHDS)
   L-Aspartate 4-semialdehyde + Pyruvate ⇌ 4-hydroxy-tetrahydrodipicolinate + H2O + H+  (cytosol)
   Genes: 1116118.3.3028.peg

14. 4-hydroxy-tetrahydrodipicolinate reductase (4HTHDR)
   4-hydroxy-tetrahydrodipicolinate + H+ + NADH ⇌ H2O + NAD+ + 2,3,4,5-Tetrahydrodipicolinate  (cytosol)
   Genes: 1116118.3.242.peg

15. tetrahydrodipicolinate succinylase (THDPS), EC 2.3.1.117
   H2O + Succinyl-CoA + 2,3,4,5-Tetrahydrodipicolinate → CoA + N-Succinyl-2-L-amino-6-oxoheptanedioate  (cytosol)
   Genes: 1116118.3.389.peg
   MetaNetX MNXR5036

16. N-acetyl-L,L-diaminopimelate deacetylase (DAPDA), EC 3.5.1.47
   H2O + N6-Acetyl-LL-2,6-diaminoheptanedioate ⇌ LL-2,6-Diaminoheptanedioate + Acetate  (cytosol)
   Genes: 1116118.3.4662_17.peg
   MetaNetX MNXR6536

17. diaminopimelate epimerase (DAPE), EC 5.1.1.7
   LL-2,6-Diaminoheptanedioate ⇌ meso-2,6-Diaminoheptanedioate  (cytosol)
   Genes: ECBCE034MS14_RS03240 or WP_001160654.1
   MetaNetX MNXR1432

18. diaminopimelate decarboxylase (DAPDC), EC 4.1.1.20
   meso-2,6-Diaminoheptanedioate + H+ → CO2 + L-lysine  (cytosol)
   Genes: 1116118.3.2719_21.peg or 1116118.3.4677_22.peg
   MetaNetX MNXR1430

19. HMR 6975 (HMR_6975), EC 2.1.1.43
   S-Adenosyl-L-methionine + Peptidyl-L-lysine → Protein N6-Methyl-L-Lysine + S-Adenosyl-L-homocysteine  (cytosol)
   Genes: ECBCE034MS14_RS11935
   Rhea 51739; KEGG R03875

20. S-Adenosyl-L-Methionine:Cytochrome-C-L-Lysine N6-Methyltransferase (HMR_6976), EC 2.1.1.43
   Protein N6-Methyl-L-Lysine + S-Adenosyl-L-methionine → Protein N6,N6-dimethyl-L-lysine + S-Adenosyl-L-homocysteine  (cytosol)
   Genes: ECBCE034MS14_RS11935
   Rhea 54199; KEGG R04866

21. succinyl-diaminopimelate desuccinylase (SDPDS), EC 3.5.1.18
   H2O + N-Succinyl-LL-2,6-diaminoheptanedioate → LL-2,6-Diaminoheptanedioate + Succinate  (cytosol)
   Genes: 1116118.3.3020.peg
   MetaNetX MNXR4792

Genes: 1116118.3.242.peg, 1116118.3.3028.peg, WP_001696463.1, ECBCE034MS14_RS05445, WP_001375360.1, ECBCE034MS14_RS21770, WP_001695422.1, WP_000045291.1, 1116118.3.4662_17.peg, 1116118.3.2719_21.peg, 1116118.3.4677_22.peg, ECBCE034MS14_RS03240, WP_001160654.1, ECBCE034MS14_RS11935, ECBCE034MS14_RS01475, WP_000671170.1, ECBCE034MS14_RS23820, WP_001567206.1, WP_001295380.1, ECBCE034MS14_RS01645, ECBCE034MS14_RS22845, ECBCE034MS14_RS11415, ECBCE034MS14_RS03070, 1116118.3.3020.peg, 1116118.3.4106_8.peg, 1116118.3.389.peg